Aminosugar metabolism in Bifidobacterium gallicum DSM 20093
Subsystem of AGORA 1.03 Bifidobacterium gallicum DSM 20093, a genome-scale metabolic model of Bifidobacterium gallicum DSM 20093. It holds 10 reactions and 9 genes.

1. Hexosaminidase, EC 3.2.1.52
   N,N-diacetylchitobiose + H2O <=> 2 N-acetyl-D-glucosamine  (cytosol)
   Genes: 561180.4.peg.75

2. N-acetylmannosamine 6-phosphate epimerase, EC 5.1.3.9
   N-acetyl-D-mannosamine 6-phosphate(2-) <=> N-acetyl-D-glucosamine 6-phosphate(2-)  (cytosol)
   Genes: 561180.4.peg.1521

3. N-Acetylglucosamine-6-Phosphate Deacetylase, EC 3.5.1.25
   N-acetyl-D-glucosamine 6-phosphate(2-) + H2O => acetate + D-Glucosamine 6-phosphate  (cytosol)
   Genes: 561180.4.peg.1408

4. Glucosamine-6-Phosphate Deaminase, EC 3.5.99.6
   D-Glucosamine 6-phosphate + H2O => D-Fructose 6-phosphate + Ammonium  (cytosol)
   Genes: 561180.4.peg.1559

5. Glutamine-Fructose-6-Phosphate Transaminase, EC 2.6.1.16
   D-Fructose 6-phosphate + L-glutamine => D-Glucosamine 6-phosphate + L-glutamate(1-)  (cytosol)
   Genes: 561180.4.peg.912

6. Hexokinase (D-Glucosamine:ATP), EC 2.7.1.1, 2.7.1.8
   ATP + D-Glucosamine => ADP + D-Glucosamine 6-phosphate + H+  (cytosol)

7. UDP-N-Acetylglucosamine Diphosphorylase, EC 2.7.7.23
   N-Acetyl-D-glucosamine 1-phosphate + H+ + UTP => Diphosphate + UDP-N-acetyl-alpha-D-glucosamine(2-)  (cytosol)
   Genes: 561180.4.peg.635

8. UDP-N-Acetylglucosamine 4-Epimerase, EC 5.1.3.2, 5.1.3.7
   UDP-N-acetyl-alpha-D-glucosamine(2-) <=> UDP-N-acetyl-D-galactosamine(2-)  (cytosol)
   Genes: 561180.4.peg.989

9. UDP-N-acetylglucosamine 1-carboxyvinyltransferase (EC 2.5.1.7)
   Phosphoenolpyruvate + UDP-N-acetyl-alpha-D-glucosamine(2-) <=> phosphate + UDP-N-acetyl-3-O-(1-carboxyvinyl)-D-glucosamine  (cytosol)
   Genes: 561180.4.peg.826

10. UDPgalactopyranose mutase, EC 5.4.99.9
   UDP-D-galactose(2-) => UDP-D-galacto-1,4-furanose  (cytosol)
   Genes: 561180.4.peg.1208

Genes: 561180.4.peg.1408, 561180.4.peg.75, 561180.4.peg.1521, 561180.4.peg.1559, 561180.4.peg.912, 561180.4.peg.989, 561180.4.peg.826, 561180.4.peg.635, 561180.4.peg.1208